# Pantothenate and CoA biosynthesis - Candidatus Palibaumannia cicadellinicola BGSS
KEGG pathway bcib00770
Organism: Candidatus Palibaumannia cicadellinicola BGSS (Prokaryotes > Bacteria > other Gammaproteobacteria > Palibaumannia)
Genes are placed on KEGG's reference pathway by orthology. The organism may not use every step.
Only part of this genome's gene assignments is listed here.
Class: Metabolism > Metabolism of cofactors and vitamins

[Coenzyme A biosynthesis, pantothenate => CoA (module M00120, complete in this genome)]
Step 1: Pantothenate => D-4'-Phosphopantothenate. ATP + Pantothenate <=> ADP + D-4'-Phosphopantothenate (R03018, EC 2.7.1.33). Catalysed by type I pantothenate kinase: IM45_807.
Step 2: D-4'-Phosphopantothenate => (R)-4'-Phosphopantothenoyl-L-cysteine. CTP + D-4'-Phosphopantothenate + L-Cysteine <=> CMP + Diphosphate + (R)-4'-Phosphopantothenoyl-L-cysteine (R04231, EC 6.3.2.5). Catalysed by phosphopantothenoylcysteine decarboxylase / phosphopantothenate---cysteine ligase: IM45_414.
Step 3: (R)-4'-Phosphopantothenoyl-L-cysteine => Pantetheine 4'-phosphate. (R)-4'-Phosphopantothenoyl-L-cysteine <=> Pantetheine 4'-phosphate + CO2 (R03269, EC 4.1.1.36). Catalysed by phosphopantothenoylcysteine decarboxylase / phosphopantothenate---cysteine ligase: IM45_414.
Step 4: Pantetheine 4'-phosphate <=> Dephospho-CoA. ATP + Pantetheine 4'-phosphate <=> Diphosphate + Dephospho-CoA (R03035, EC 2.7.7.3). Catalysed by pantetheine-phosphate adenylyltransferase: IM45_401.
Step 5: Dephospho-CoA => CoA. ATP + Dephospho-CoA <=> ADP + CoA (R00130, EC 2.7.1.24). Catalysed by dephospho-CoA kinase: IM45_1125.

[Pantothenate biosynthesis, valine/L-aspartate => pantothenate (module M00119, partly present)]
Step 1: L-Valine <=> 3-Methyl-2-oxobutanoic acid. Reaction R01214.
Step 2: 3-Methyl-2-oxobutanoic acid => 2-Dehydropantoate. 5,10-Methylenetetrahydrofolate + 3-Methyl-2-oxobutanoic acid + H2O <=> Tetrahydrofolate + 2-Dehydropantoate (R01226, EC 2.1.2.11). Catalysed by 3-methyl-2-oxobutanoate hydroxymethyltransferase: IM45_529.
Step 3: 2-Dehydropantoate <=> (R)-Pantoate. (R)-Pantoate + NADP+ <=> 2-Dehydropantoate + NADPH + H+ (R02472, EC 1.1.1.169). Catalysed by 2-dehydropantoate 2-reductase: IM45_627.
Step 4: New starting compound: L-Aspartate => beta-Alanine. Reaction R00489.
Step 5: (R)-Pantoate + beta-Alanine => Pantothenate. ATP + (R)-Pantoate + beta-Alanine <=> AMP + Diphosphate + Pantothenate (R02473, EC 6.3.2.1). Catalysed by pantoate--beta-alanine ligase: IM45_531.

[Further reactions]
- CoA + Apo-[acyl-carrier protein] => Acyl-carrier protein + Adenosine 3',5'-bisphosphate. CoA + Apo-[acyl-carrier protein] <=> Adenosine 3',5'-bisphosphate + Acyl-carrier protein (R01625, EC 2.7.8.7). Catalysed by holo-[acyl-carrier protein] synthase: IM45_639.
- Pantetheine => Pantetheine 4'-phosphate. ATP + Pantetheine <=> ADP + Pantetheine 4'-phosphate (R02971, EC 2.7.1.33). Catalysed by type I pantothenate kinase: IM45_807.
- N-((R)-Pantothenoyl)-L-cysteine => (R)-4'-Phosphopantothenoyl-L-cysteine. ATP + N-((R)-Pantothenoyl)-L-cysteine <=> ADP + (R)-4'-Phosphopantothenoyl-L-cysteine (R04391, EC 2.7.1.33). Catalysed by type I pantothenate kinase: IM45_807.

[Modules complete in this genome]
- Coenzyme A biosynthesis, pantothenate => CoA (M00120)
